One subsystem of EMBL GEMs Slackia piriformis YIT 12062, a genome-scale metabolic model of Slackia piriformis YIT 12062: 6 reactions and 3 genes.
The model file names no subsystems; reactions are grouped by the subsystem or pathway that their identifiers have in BiGG, VMH, KEGG or MetaCyc, so a group may be only a fragment of its pathway.

1. Hydroxymethylpyrimidine kinase (CTP)
   4-Amino-5-hydroxymethyl-2-methylpyrimidine + CTP -> 4-Amino-2-methyl-5-phosphomethylpyrimidine + CDP + H+  (cytosol)
   Genes: thiD [WP_009139294_1]

2. Hydroxymethylpyrimidine kinase (UTP)
   4-Amino-5-hydroxymethyl-2-methylpyrimidine + UTP -> 4-Amino-2-methyl-5-phosphomethylpyrimidine + H+ + UDP  (cytosol)
   Genes: thiD [WP_009139294_1]

3. Hydroxymethylpyrimidine kinase (GTP)
   4-Amino-5-hydroxymethyl-2-methylpyrimidine + GTP -> 4-Amino-2-methyl-5-phosphomethylpyrimidine + GDP + H+  (cytosol)
   Genes: thiD [WP_009139294_1]

4. 2C-methyl-D-erythritol 2,4 cyclodiphosphate dehydratase
   2-C-methyl-D-erythritol 2,4-cyclodiphosphate + H+ + Ferredoxin (reduced form 4:2) -> 1-hydroxy-2-methyl-2-(E)-butenyl 4-diphosphate + H2O + Ferredoxin (oxidized form 4:2)  (cytosol)
   Genes: ispG [WP_009138442_1]

5. 5,10-methylenetetrahydrofolate reductase (FADH2), EC 1.7.99.5
   FADH2 + H+ + 5,10-Methylenetetrahydrofolate -> 5-Methyltetrahydrofolate + FAD  (cytosol)

6. Phosphopantothenate-cysteine ligase, EC 6.3.2.5
   D-4'-Phosphopantothenate + CTP + L-Cysteine -> N-((R)-4-Phosphopantothenoyl)-L-cysteine + CDP + H+ + Phosphate  (cytosol)
   Genes: coaBC [WP_009138476_1]

Subsystem: Vitamins and Cofactor Biosynthesis